Glyoxylate and dicarboxylate metabolism in Faecalibacterium cf. prausnitzii KLE1255
Subsystem of AGORA 1.03 Faecalibacterium cf. prausnitzii KLE1255, a genome-scale metabolic model of Faecalibacterium cf. prausnitzii KLE1255. It holds 5 reactions and 7 genes.

1. Glycolate dehydrogenase (NAD) (GLYCLTDx), EC 1.1.1.26, 1.1.1.29, 1.1.1.79
   glyoxylate + H+ + NADH → glycolate + NAD+  (cytosol)
   Genes: 748224.3.peg.1180

2. Glycolate Dehydrogenase (NADP) (GLYCLTDy), EC 1.1.1.79
   glyoxylate + H+ + NADPH → glycolate + NADP+  (cytosol)
   Genes: 748224.3.peg.1180

3. lacaldehyde reductase (S-propane-1,2-diol forming) (LCARS), EC 1.1.1.77
   H+ + (S)-lactaldehyde + NADH ⇌ (S)-propane-1,2-diol + NAD+  (cytosol)
   Genes: 748224.3.peg.2120

4. Phosphoglycolate Phosphatase (PGLYCP), EC 3.1.3.18
   2-phosphonatoglycolate(3-) + H2O → glycolate + phosphate  (cytosol)
   Genes: 748224.3.peg.849

5. L(+)-tartrate dehydratase (TARTD), EC 4.2.1.32
   L-tartrate → H2O + Oxaloacetate  (cytosol)
   Genes: (748224.3.peg.249 and 748224.3.peg.250) or (748224.3.peg.899 and 748224.3.peg.900)

Genes: 748224.3.peg.1180, 748224.3.peg.2120, 748224.3.peg.849, 748224.3.peg.249, 748224.3.peg.250, 748224.3.peg.899, 748224.3.peg.900